One subsystem of Path2Models BMID000000141389, a genome-scale metabolic model of Desulfurispirillum indicum (strain ATCC BAA-1389 / S5): 41 reactions and 53 genes.
The model assigns no subsystems; reactions are grouped by the KEGG pathway of their KEGG reaction, so a group may be only a fragment of its pathway. Arrows are two-way because the pipeline did not curate directions.

1. L-Glutamate:ammonia ligase (ADP-forming), EC 6.3.1.2
   H(+) + L-glutamine zwitterion + ADP + phosphate <=> NH4(+) + ATP + L-glutamate  (intracellular)
   Genes: Selin_0053 or Selin_0309 or MetaCyc_GHGZ_53_MONOMER

2. L-glutamate:NAD+ oxidoreductase (deaminating), EC 1.4.1.2, 1.4.1.3, 1.4.1.4
   H2O + NAD(+) + L-glutamate <=> H(+) + NADH(2-) + NH4(+) + 2-oxoglutarate  (intracellular)
   Genes: Selin_0852 or Selin_0863 or Selin_0533 or Selin_0632 or Selin_0764 or Selin_1387 or Selin_1388 or MetaCyc_GHGZ_869_MONOMER

3. L-Glutamate:NADP+ oxidoreductase (deaminating), EC 1.4.1.13, 1.4.1.2, 1.4.1.3, 1.4.1.4
   H2O + NADP(+) + L-glutamate <=> H(+) + NH4(+) + 2-oxoglutarate + NADPH  (intracellular)
   Genes: Selin_0863 or Selin_0533 or Selin_0632 or Selin_0764 or Selin_0852 or Selin_1387 or Selin_1388 or MetaCyc_GHGZ_543_MONOMER or MetaCyc_GHGZ_1419_MONOMER

4. N2-Acetyl-L-ornithine:2-oxoglutarate aminotransferase, EC 2.6.1.11
   2-oxoglutarate + N(2)-acetyl-L-ornithine zwitterion <=> 2-acetamido-5-oxopentanoate + L-glutamate  (intracellular)
   Genes: Selin_1899 or MetaCyc_GHGZ_1941_MONOMER

5. N-acetyl-L-glutamate-5-semialdehyde:NADP+ 5-oxidoreductase (phosphrylating), EC 1.2.1.38
   H(+) + N-acetyl-L-gamma-glutamyl phosphate(3-) + NADPH <=> 2-acetamido-5-oxopentanoate + NADP(+) + phosphate  (intracellular)
   Genes: Selin_0798 or MetaCyc_GHGZ_815_MONOMER

6. L-Proline:NADP+ 5-oxidoreductase, EC 1.5.1.2
   2 H(+) + (S)-1-pyrroline-5-carboxylate + NADPH <=> L-proline + NADP(+)  (intracellular)
   Genes: Selin_0143 or MetaCyc_GHGZ_145_MONOMER

7. trans-4-Hydroxy-L-proline:NADP+ 5-oxidoreductase, EC 1.5.1.12, 1.5.1.2
   H(+) + H(+) + NADPH + 1-pyrroline-3-hydroxy-5-carboxylate <=> NADP(+) + trans-4-hydroxy-L-proline zwitterion  (intracellular)
   Genes: Selin_0143

8. trans-4-Hydroxy-L-proline:NAD+ 5-oxidoreductase, EC 1.5.1.12, 1.5.1.2
   H(+) + H(+) + NADH(2-) + 1-pyrroline-3-hydroxy-5-carboxylate <=> NAD(+) + trans-4-hydroxy-L-proline zwitterion  (intracellular)
   Genes: Selin_0143

9. trans-4-Hydroxy-L-proline:(acceptor) oxidoreductase, EC 1.5.-.-, 1.5.1.12, 1.5.99.8
   H(+) + FADH2 + 1-pyrroline-3-hydroxy-5-carboxylate <=> trans-4-hydroxy-L-proline zwitterion + FAD  (intracellular)
   Genes: Selin_0143

10. L-Proline:NAD+ 5-oxidoreductase, EC 1.5.1.2, 1.5.99.8
   H(+) + H(+) + NADH(2-) + (S)-1-pyrroline-5-carboxylate <=> L-proline + NAD(+)  (intracellular)
   Genes: Selin_0143

11. N4-Acetylaminobutanal:NAD+ oxidoreductase, EC 1.2.1.3
   2 H(+) + NADH(2-) + 4-acetamidobutanoate <=> 4-acetamidobutanal + H2O + NAD(+)  (intracellular)
   Genes: MetaCyc_GHGZ_1227_MONOMER

12. N-succinyl-L-glutamate 5-semialdehyde:NAD+ oxidoreductase, EC 1.2.1.71
   2 H(+) + NADH(2-) + N-(3-carboxylatopropanoyl)-L-glutamate(3-) <=> N-succinyl-L-glutamic 5-semialdehyde(2-) + H2O + NAD(+)  (intracellular)
   Genes: MetaCyc_GHGZ_1227_MONOMER

13. L-proline:(acceptor) oxidoreductase, EC 1.5.99.8
   H(+) + AH2 + (S)-1-pyrroline-5-carboxylate <=> L-proline + an oxidized electron acceptor  (intracellular)
   Genes: Selin_0143

14. L-glutamate-5-semialdehyde:NADP+ 5-oxidoreductase (phosphorylating), EC 1.2.1.41
   H(+) + L-gamma-glutamyl phosphate(2-) + NADPH <=> L-glutamic 5-semialdehyde zwitterion + NADP(+) + phosphate  (intracellular)
   Genes: Selin_1164 or MetaCyc_GHGZ_1193_MONOMER

15. R03314
   H(+) + H2O + (S)-1-pyrroline-5-carboxylate <=> L-glutamic 5-semialdehyde zwitterion  (intracellular)

16. N-(omega)-Hydroxyarginine,NADPH:oxygen oxidoreductase (nitric-oxide-forming), EC 1.14.13.165, 1.14.13.39
   H(+) + 2 H2O + 2 L-citrulline zwitterion + 2 nitric oxide + NADP(+) <=> 2 H(+) + 2 N(omega)-hydroxyarginine + 2 dioxygen + NADPH  (intracellular)
   Genes: MetaCyc_GHGZ_1009_MONOMER or MetaCyc_GHGZ_1963_MONOMER

17. L-Arginine,NADPH:oxygen oxidoreductase (N-(omega)-hydroxyarginine-forming), EC 1.14.13.165, 1.14.13.39
   H(+) + dioxygen + NADPH + L-argininium(1+) <=> H(+) + N(omega)-hydroxyarginine + H2O + NADP(+)  (intracellular)
   Genes: MetaCyc_GHGZ_1009_MONOMER or MetaCyc_GHGZ_1963_MONOMER

18. L-Arginine,NADPH:oxygen oxidoreductase (nitric-oxide-forming), EC 1.14.13.165, 1.14.13.39
   4 H2O + 2 L-citrulline zwitterion + 2 nitric oxide + 3 NADP(+) <=> H(+) + 4 dioxygen + 3 NADPH + 2 L-argininium(1+)  (intracellular)
   Genes: MetaCyc_GHGZ_1009_MONOMER or MetaCyc_GHGZ_1963_MONOMER

19. 2-(Nomega-L-arginino)succinate arginine-lyase (fumarate-forming), EC 4.3.2.1
   L-argininium(1+) + fumarate(2-) <=> (N(omega)-L-arginino)succinate(1-)  (intracellular)
   Genes: Selin_2546 or MetaCyc_GHGZ_2597_MONOMER

20. L-Citrulline:L-aspartate ligase (AMP-forming), EC 6.3.4.5
   H(+) + diphosphate(3-) + AMP + (N(omega)-L-arginino)succinate(1-) <=> L-citrulline zwitterion + ATP + L-aspartate(1-)  (intracellular)
   Genes: Selin_1901 or MetaCyc_GHGZ_1943_MONOMER

21. Carbamoyl-phosphate:L-ornithine carbamoyltransferase, EC 2.1.3.3
   H(+) + L-citrulline zwitterion + phosphate <=> L-ornithinium(1+) + carbamoyl phosphate(2-)  (intracellular)
   Genes: Selin_1900 or MetaCyc_GHGZ_1942_MONOMER

22. N2-Acetyl-L-ornithine amidohydrolase, EC 3.5.1.14, 3.5.1.16
   H2O + N(2)-acetyl-L-ornithine zwitterion <=> L-ornithinium(1+) + acetate  (intracellular)
   Genes: Selin_1849 or Selin_1139 or MetaCyc_GHGZ_1984_MONOMER

23. N2-Acetyl-L-ornithine:L-glutamate N-acetyltransferase, EC 2.3.1.35
   L-ornithinium(1+) + N-acetyl-L-glutamate(2-) <=> N(2)-acetyl-L-ornithine zwitterion + L-glutamate  (intracellular)
   Genes: Selin_1139 or Selin_1849 or MetaCyc_GHGZ_1166_MONOMER

24. L-Glutamine amidohydrolase, EC 1.4.1.13, 1.4.7.1, 3.5.1.2, 3.5.1.38, 4.3.3.6, 6.3.5.4, 6.3.5.5
   H2O + L-glutamine zwitterion <=> NH4(+) + L-glutamate  (intracellular)
   Genes: Selin_0309 or Selin_0053 or MetaCyc_GHGZ_164_MONOMER or MetaCyc_GHGZ_543_MONOMER or MetaCyc_GHGZ_781_MONOMER or MetaCyc_GHGZ_1419_MONOMER or MetaCyc_GHGZ_2094_MONOMER or MetaCyc_GHGZ_314_MONOMER or MetaCyc_GHGZ_1420_MONOMER

25. acetyl-CoA:L-glutamate N-acetyltransferase, EC 2.1.4.1, 2.3.1.1
   H(+) + CoA + N-acetyl-L-glutamate(2-) <=> acetyl-CoA(4-) + L-glutamate  (intracellular)
   Genes: Selin_1139 or Selin_2227 or MetaCyc_GHGZ_1166_MONOMER

26. L-erythro-4-hydroxyglutamate:2-oxoglutarate aminotransferase, EC 2.6.1.1, 2.6.1.23
   2-oxoglutarate + 4-hydroxy-L-glutamate(1-) <=> L-glutamate + D-4-hydroxy-2-oxoglutarate  (intracellular)
   Genes: Selin_0632

27. D-Aspartate:2-oxoglutarate aminotransferase, EC 2.6.1.21
   4-hydroxy-L-glutamate(1-) + oxaloacetate <=> D-4-hydroxy-2-oxoglutarate + D-aspartate(1-)  (intracellular)
   Genes: Selin_0632

28. ATP:L-glutamate 5-phosphotransferase, EC 2.7.2.11
   ATP + L-glutamate <=> L-gamma-glutamyl phosphate(2-) + ADP  (intracellular)
   Genes: Selin_1163 or MetaCyc_GHGZ_1192_MONOMER

29. N-succinyl-L-glutamate amidohydrolase, EC 3.5.1.96
   succinate(2-) + L-glutamate <=> N-(3-carboxylatopropanoyl)-L-glutamate(3-) + H2O  (intracellular)
   Genes: MetaCyc_GHGZ_2301_MONOMER

30. N-Carbamoylputrescine amidohydrolase, EC 3.5.1.53
   2 H(+) + N-carbamoylputrescinium(1+) + H2O <=> putrescine + CO(2) + NH4(+)  (intracellular)
   Genes: Selin_1175

31. S-adenosyl-L-methionine carboxy-lyase [(5-deoxy-5-adenosyl)(3-aminopropyl)methylsulfonium-forming], EC 4.1.1.50
   H(+) + S-adenosyl-L-methionine <=> CO(2) + S-adenosylmethioninaminium  (intracellular)
   Genes: Selin_2229 or MetaCyc_GHGZ_2277_MONOMER

32. S-adenosylmethioninamine:putrescine 3-aminopropyltransferase, EC 2.5.1.16
   H(+) + spermidine(3+) + 5'-S-methyl-5'-thioadenosine <=> putrescine + S-adenosylmethioninaminium  (intracellular)

33. L-arginine carboxy-lyase (agmatine-forming), EC 4.1.1.19
   H(+) + L-argininium(1+) <=> CO(2) + agmatinium(2+)  (intracellular)
   Genes: Selin_1155 or MetaCyc_GHGZ_1182_MONOMER

34. Agmatine iminohydrolase, EC 3.5.3.12
   H2O + agmatinium(2+) <=> N-carbamoylputrescinium(1+) + NH4(+)  (intracellular)
   Genes: MetaCyc_GHGZ_1205_MONOMER

35. Carbon-dioxide:ammonia ligase (ADP-forming,carbamate-phosphorylating), EC 6.3.4.16
   3 H(+) + carbamoyl phosphate(2-) + 2 ADP + phosphate <=> CO(2) + NH4(+) + H2O + 2 ATP  (intracellular)
   Genes: MetaCyc_GHGZ_164_MONOMER or MetaCyc_GHGZ_2094_MONOMER

36. carboxyspermidine carboxy-lyase (spermidine-forming), EC 4.1.1.-, 4.1.1.96
   H(+) + carboxyspermidine <=> spermidine(3+) + CO(2)  (intracellular)
   Genes: Selin_1522

37. carboxynorspermidine carboxy-lyase (norspermidine-forming), EC 4.1.1.-, 4.1.1.96
   H(+) + carboxynorspermidine <=> CO(2) + bis(3-azaniumylpropyl)azanium  (intracellular)
   Genes: Selin_1522 or MetaCyc_GHGZ_1555_MONOMER

38. L-Arginine:oxygen 2-oxidoreductase (decarboxylating), EC 1.13.12.1
   dioxygen + L-argininium(1+) <=> CO(2) + H2O + 4-guanidiniumylbutanamide(1+)  (intracellular)
   Genes: MetaCyc_GHGZ_1182_MONOMER

39. ATP:carbamate phosphotransferase, EC 2.7.2.2
   2 H(+) + carbamoyl phosphate(2-) + ADP <=> CO(2) + NH4(+) + ATP  (intracellular)

40. N-acetyl-L-citrulline amidohydrolase, EC 3.5.1.16, 3.5.1.-
   H2O + N-acetyl-L-citrullinate <=> L-citrulline zwitterion + acetate  (intracellular)
   Genes: Selin_1849

41. ATP:N-acetyl-L-glutamate 5-phosphotransferase, EC 2.7.2.8
   ATP + N-acetyl-L-glutamate(2-) <=> N-acetyl-L-gamma-glutamyl phosphate(3-) + ADP  (intracellular)
   Genes: Selin_0741 or MetaCyc_GHGZ_756_MONOMER

Subsystem: Arginine and proline metabolism